Ubiquinone and other terpenoid-quinone biosynthesis in Oxalobacter formigenes
Subsystem of 847.8 (emmamglass/ProbioticsAndWomensHealth), a genome-scale metabolic model of Oxalobacter formigenes. It holds 18 reactions and 22 genes.
The model file names no subsystems; reactions are grouped by the subsystem or pathway that their identifiers have in BiGG, VMH, KEGG or MetaCyc, so a group may be only a fragment of its pathway.
Gene identifiers with a prefix, such as egm:AYC65_00615, appear to be sequence matches in KEGG and can belong to other species.

1. R05614 (rxn32357_c), EC 2.1.1.64
   S-Adenosyl-L-methionine + 2-Octaprenyl-3-methyl-5-hydroxy-6-methoxy-1,4-benzoquinone <=> S-Adenosyl-homocysteine + Ubiquinone-8 + 3 H+  (cytosol)
   Genes: egm:AYC65_00615 or ofo:BRW83_2215

2. S-Adenosyl-L-Methionine:3-(All-Trans-Octaprenyl)Benzene-1,2-Diol 2-O-Methyltransferase (rxn03395_c), EC 2.1.1.222
   2-Octaprenyl-6-hydroxyphenol + S-Adenosyl-L-methionine <=> 2-Octaprenyl-6-methoxyphenol + S-Adenosyl-homocysteine + H+  (cytosol)
   Genes: egm:AYC65_00615 or ofo:BRW83_2215

3. S-Adenosyl-L-Methionine:3-Polyprenylcatechol 1-O-Methyltransferase; (rxn33220_c), EC 2.1.1.-, 2.1.1.222
   3-Polyprenylcatechol + S-Adenosyl-L-methionine <=> 2-Polyprenyl-6-methoxyphenol + S-Adenosyl-homocysteine + H+  (cytosol)
   Genes: egm:AYC65_00615 or ofo:BRW83_2215

4. R08781 (rxn15785_c), EC 2.1.1.114, 2.1.1.64
   2-Polyprenyl-3-methyl-5-hydroxy-6-methoxy-1,4-benzoquinone + S-Adenosyl-L-methionine <=> Q + S-Adenosyl-homocysteine  (cytosol)
   Genes: egm:AYC65_00615 or ofo:BRW83_2215

5. R08774 (rxn15783_c), EC 2.1.1.201
   2-Polyprenyl-6-methoxy-1,4-benzoquinone + S-Adenosyl-L-methionine <=> 2-Polyprenyl-3-methyl-6-methoxy-1,4-benzoquinone + S-Adenosyl-homocysteine + H+  (cytosol)
   Genes: ofo:BRW83_0627 or now:GBF35_28745 or shy:SHJG_8678 or harc:HARCEL1_09535 or ofo:BRW83_0130

6. S-Adenosyl-L-Methione:Demethylmenaquinone Methyltransferase (rxn06831_c), EC 2.1.1.163
   2dmmq7 + S-Adenosyl-L-methionine <=> mql7 + S-Adenosyl-homocysteine + H+  (cytosol)
   Genes: ofo:BRW83_0627 or now:GBF35_28745 or shy:SHJG_8678 or harc:HARCEL1_09535 or ofo:BRW83_0130

7. S-adenosyl-L-methione:demethylmenaquinol methyltransferase (rxn16584_c), EC 2.1.1.163
   Demethylmenaquinol + S-Adenosyl-L-methionine <=> Menaquinol + S-Adenosyl-homocysteine + H+  (cytosol)
   Genes: ofo:BRW83_0627 or now:GBF35_28745 or shy:SHJG_8678 or harc:HARCEL1_09535 or ofo:BRW83_0130

8. Nadh:Menaquinone Oxidoreductase (rxn11156_c), EC 1.6.5.2
   NADH + H+ + mql7 <=> NAD + Menaquinol  (cytosol)
   Genes: esj:SJ05684_b55300 or poa:CW731_02820 or dat:HRM2_16600 or asip:AQUSIP_23710

9. rxn03397_c, EC 2.1.1.201
   2-Octaprenyl-6-methoxy-1,4-benzoquinone + S-Adenosyl-L-methionine => 2-Octaprenyl-3-methyl-6-methoxy-1,4-benzoquinone + S-Adenosyl-homocysteine + H+  (cytosol)
   Genes: ofo:BRW83_0627 or now:GBF35_28745 or shy:SHJG_8678 or harc:HARCEL1_09535 or ofo:BRW83_0130

10. rxn04674 (rxn04674_c), EC 2.1.1.163
   Demethylphylloquinone + S-Adenosyl-L-methionine => Vitamin K1 + S-Adenosyl-homocysteine + H+  (cytosol)
   Genes: ofo:BRW83_0627 or now:GBF35_28745 or shy:SHJG_8678 or harc:HARCEL1_09535 or ofo:BRW83_0130

11. 4-Hydroxybenzoyl-CoA hydrolase (rxn00965_c), EC 3.1.2.23
   4-Hydroxybenzoyl-CoA + H2O => 4-Hydroxybenzoate + CoA + H+  (cytosol)
   Genes: hja:BST95_18820 or adi:B5T_03230

12. All-Trans-Octaprenyl-Diphosphate:4-Hydroxybenzoate 3-Octaprenyltransferase (rxn03893_c), EC 2.5.1.-, 2.5.1.39
   4-Hydroxybenzoate + Farnesylfarnesylgeraniol => 3-Octaprenyl-4-hydroxybenzoate + PPi + H+  (cytosol)
   Genes: ofo:BRW83_0230

13. Polyisopentenylpyrolinate:4-hydroxybenzoate nonaprenyltransferase (rxn11643_c), EC 2.5.1.-, 2.5.1.39
   Polyprenyl diphosphate + 4-Hydroxybenzoate <=> PPi + H+ + 4-Hydroxy-3-polyprenylbenzoate  (cytosol)
   Genes: ofo:BRW83_0230

14. 4-hydroxy-3-polyprenylbenzoate carboxy-lyase (rxn33766_c), EC 4.1.1.-
   2-Polyprenylphenol + CO2 <=> 4-Hydroxy-3-polyprenylbenzoate + H+  (cytosol)
   Genes: ofo:BRW83_0215 or ofo:BRW83_0509

15. Tyrosine Transaminase (rxn37937_c), EC 2.6.1.1, 2.6.1.5, 2.6.1.57
   L-Tyrosine + 2-Oxoglutarate <=> L-Glutamate + p-hydroxyphenylpyruvate  (cytosol)
   Genes: ofo:BRW83_2210 or ofo:BRW83_1056 or ofo:BRW83_0190

16. R07501 (rxn23797_c), EC 2.1.1.-, 2.1.1.295
   2-Methyl-6-phytylquinol + S-Adenosyl-L-methionine => 2,3-Dimethyl-5-phytylquinol + S-Adenosyl-homocysteine + H+  (cytosol)
   Genes: vap:Vapar_5778

17. RXN-2562 (rxn23800_c), EC 2.1.1.95
   delta-Tocopherol + S-Adenosyl-L-methionine => beta-Tocopherol + S-Adenosyl-homocysteine + H+  (cytosol)
   Genes: cyb:CYB_2403 or rev:HUE57_04210

18. S-adenosyl-L-methionine:gamma-tocopherol 5-O-methyltransferase (rxn27334_c), EC 2.1.1.95
   gamma-Tocopherol + S-Adenosyl-L-methionine => Vitamin E + S-Adenosyl-homocysteine + H+  (cytosol)
   Genes: cyb:CYB_2403 or rev:HUE57_04210